Generated by homology with MetaCyc database (JunGeng/Microbiota-D3), a genome-scale metabolic model of Collinsella aerofaciens ATCC 25986: subsystems with one or two reactions (part 3 of 4)

1. aspartate kinase;aspartokinase, EC 2.7.2.4
   ATP + L-aspartate → ADP + L-aspartyl-4-phosphate  (system)
   Genes: GXM19_RS06130 [WP_006234876.1]
2. aspartate semialdehyde dehydrogenase;aspartate-beta-semialdehyde dehydrogenase;aspartate-semialdehyde dehydrogenase, EC 1.2.1.11
   L-aspartate 4-semialdehyde + NADP+ + phosphate ⇌ L-aspartyl-4-phosphate + NADPH + H+  (system)
   Genes: GXM19_RS06125 [WP_006234877.1]
Subsystem: spermidine biosynthesis II

1. L-asparaginase, EC 3.5.1.38, 3.5.1.1
   L-asparagine + H2O → ammonium + L-aspartate  (system)
   Genes: GXM19_RS09945 [WP_006234668.1]
Subsystem: L-asparagine degradation I

1. L-asparaginase, EC 3.5.1.38, 3.5.1.1
   L-asparagine + H2O → ammonium + L-aspartate  (system)
   Genes: GXM19_RS09945 [WP_006234668.1]
Subsystem: L-asparagine degradation III (mammalian)

1. L-asparaginase, EC 3.5.1.38, 3.5.1.1
   L-asparagine + H2O → ammonium + L-aspartate  (system)
   Genes: GXM19_RS09945 [WP_006234668.1]
Subsystem: superpathway of L-aspartate and L-asparagine biosynthesis

1. arginosuccinate synthetase;argininosuccinate synthase, EC 6.3.4.5
   ATP + L-aspartate + L-citrulline → AMP + L-arginino-succinate + diphosphate + H+  (system)
   Genes: GXM19_RS01515 [WP_006234157.1]
2. argininosuccinate lyase;argininosuccinase, EC 4.3.2.1
   L-arginino-succinate ⇌ L-arginine + fumarate  (system)
   Genes: argH [WP_040358254.1]
Subsystem: nitric oxide biosynthesis II (mammals)

1. arginine deiminase, EC 3.5.3.6
   L-arginine + H2O ⇌ ammonium + L-citrulline  (system)
   Genes: arcA [WP_006234281.1]
Subsystem: L-arginine degradation V (arginine deiminase pathway)

1. dTDP-6-deoxy-L-talose 4-dehydrogenase, EC 1.1.1.339
   dTDP-4-dehydro-beta-L-rhamnose + NADH + H+ → dTDP-L-pneumose + NAD+  (system)
   Genes: GXM19_RS03470 [WP_006236237.1]
Subsystem: superpathway of dTDP-glucose-derived O-antigen building blocks biosynthesis

1. D-aminopropanol dehydrogenase, EC 1.1.1.75
   aminoacetone + NADH + H+ → (R)-1-aminopropan-2-ol + NAD+  (system)
   Genes: GXM19_RS02210 [WP_006234006.1]
2. threonine dehydrogenase;L-threonine dehydrogenase, EC 1.1.1.103
   NAD+ + L-threonine → L-2-amino-3-oxobutanoate + NADH + H+  (system)
   Genes: GXM19_RS10710 [WP_006234488.1]
Subsystem: aminopropanol phosphate biosynthesis II

1. 4,4'-diaponeurosporenal dehydrogenase
   4,4'-diaponeurosporenal + NAD+ + H2O → 4,4'-diaponeurosporenoate + NADH + 2 H+  (system)
   Genes: GXM19_RS10715 [WP_006234487.1]
Subsystem: staphyloxanthin biosynthesis

1. aldose 1-epimerase, EC 5.1.3.3
   alpha-D-glucopyranose ⇌ beta-D-glucopyranose  (system)
   Genes: GXM19_RS06420 [WP_006234811.1]
Subsystem: trehalose degradation VI (periplasmic)

1. alanine racemase, EC 5.1.1.1
   L-alanine ⇌ D-alanine  (system)
   Genes: alr [WP_006235847.1]
Subsystem: L-alanine biosynthesis I

1. alanine racemase, EC 5.1.1.1
   L-alanine ⇌ D-alanine  (system)
   Genes: alr [WP_006235847.1]
Subsystem: L-alanine degradation I

1. alanine aminotransferase;alanine:2-oxoglutarate aminotransferase;alanine transaminase;glutamatemdashpyruvate aminotransferase;L-alanine:2-oxoglutarate aminotransferase, EC 2.6.1.2
   2-oxoglutarate + L-alanine ⇌ L-glutamate + pyruvate  (system)
   Genes: GXM19_RS00760 [WP_006234344.1] or WP_115596175.1
Subsystem: C4 photosynthetic carbon assimilation cycle, NAD-ME type

1. alanine aminotransferase;alanine:2-oxoglutarate aminotransferase;alanine transaminase;glutamatemdashpyruvate aminotransferase;L-alanine:2-oxoglutarate aminotransferase, EC 2.6.1.2
   2-oxoglutarate + L-alanine ⇌ L-glutamate + pyruvate  (system)
   Genes: GXM19_RS00760 [WP_006234344.1] or WP_115596175.1
2. phosphoenolpyruvate carboxykinase (ATP), EC 4.1.1.49
   ATP + oxaloacetate → ADP + CO2 + phosphoenolpyruvate  (system)
   Genes: pckA [WP_006235465.1]
Subsystem: C4 photosynthetic carbon assimilation cycle, PEPCK type

1. alanine aminotransferase;alanine:2-oxoglutarate aminotransferase;alanine transaminase;glutamatemdashpyruvate aminotransferase;L-alanine:2-oxoglutarate aminotransferase, EC 2.6.1.2
   2-oxoglutarate + L-alanine ⇌ L-glutamate + pyruvate  (system)
   Genes: GXM19_RS00760 [WP_006234344.1] or WP_115596175.1
Subsystem: L-alanine biosynthesis II

1. alanine aminotransferase;alanine:2-oxoglutarate aminotransferase;alanine transaminase;glutamatemdashpyruvate aminotransferase;L-alanine:2-oxoglutarate aminotransferase, EC 2.6.1.2
   2-oxoglutarate + L-alanine ⇌ L-glutamate + pyruvate  (system)
   Genes: GXM19_RS00760 [WP_006234344.1] or WP_115596175.1
Subsystem: L-alanine degradation II (to D-lactate)

1. alanine aminotransferase;alanine:2-oxoglutarate aminotransferase;alanine transaminase;glutamatemdashpyruvate aminotransferase;L-alanine:2-oxoglutarate aminotransferase, EC 2.6.1.2
   2-oxoglutarate + L-alanine ⇌ L-glutamate + pyruvate  (system)
   Genes: GXM19_RS00760 [WP_006234344.1] or WP_115596175.1
Subsystem: L-alanine degradation III

1. agmatine deaminase;agmatine iminohydrolase;agmatine deiminase, EC 3.5.3.12
   agmatine + H2O → ammonium + N-carbamoylputrescine  (system)
   Genes: GXM19_RS06245 [WP_006234850.1]
Subsystem: L-arginine degradation IV (arginine decarboxylase/agmatine deiminase pathway)

1. agmatine deaminase;agmatine iminohydrolase;agmatine deiminase, EC 3.5.3.12
   agmatine + H2O → ammonium + N-carbamoylputrescine  (system)
   Genes: GXM19_RS06245 [WP_006234850.1]
Subsystem: putrescine biosynthesis II

1. adenine phosphoribosyltransferase, EC 2.4.2.7
   adenine + 5-phospho-alpha-D-ribose 1-diphosphate → AMP + diphosphate  (system)
   Genes: GXM19_RS02875 [WP_006235999.1]
Subsystem: (aminomethyl)phosphonate degradation

1. adenine phosphoribosyltransferase, EC 2.4.2.7
   adenine + 5-phospho-alpha-D-ribose 1-diphosphate → AMP + diphosphate  (system)
   Genes: GXM19_RS02875 [WP_006235999.1]
Subsystem: adenine and adenosine salvage I

1. adenosine nucleosidase, EC 3.2.2.7
   adenosine + H2O → adenine + D-Ribose  (system)
   Genes: WP_040360129.1
2. adenine phosphoribosyltransferase, EC 2.4.2.7
   adenine + 5-phospho-alpha-D-ribose 1-diphosphate → AMP + diphosphate  (system)
   Genes: GXM19_RS02875 [WP_006235999.1]
Subsystem: adenine and adenosine salvage II

1. adenine phosphoribosyltransferase, EC 2.4.2.7
   adenine + 5-phospho-alpha-D-ribose 1-diphosphate → AMP + diphosphate  (system)
   Genes: GXM19_RS02875 [WP_006235999.1]
Subsystem: glyphosate degradation III

1. serine acetyltransferase;serine O-acetyltransferase, EC 2.3.1.30
   acetyl-CoA + L-serine → O-acetyl-L-serine + CoA  (system)
   Genes: cysE [WP_040359553.1]
2. cysteine synthase;L-cysteine synthase;O-acetylserine sulfhydrylase, EC 2.5.1.47
   O-acetyl-L-serine + hydrogen sulfide ⇌ acetate + L-cysteine + H+  (system)
   Genes: cysK [WP_006235362.1]
Subsystem: L-cysteine biosynthesis I

1. O-acetylhomoserine sulfhydrylase, EC 2.5.1.49
   O-acetyl-L-homoserine + hydrogen sulfide ⇌ acetate + L-homocysteine + H+  (system)
   Genes: GXM19_RS01570 [WP_006234141.1] or GXM19_RS00535 [WP_006234395.1]
Subsystem: L-homocysteine biosynthesis

1. acetylglutamate kinase, EC 2.7.2.8
   N-acetyl-L-glutamate + ATP ⇌ ADP + N-acetylglutamyl-phosphate  (system)
   Genes: argB [WP_006234947.1]
Subsystem: L-ornithine biosynthesis I

1. acetate kinase, EC 2.7.2.1
   acetate + ATP ⇌ acetyl phosphate + ADP  (system)
   Genes: GXM19_RS00920 [WP_006234303.1] or GXM19_RS00915 [WP_006234305.1]
2. phosphate acetyltransferase;phosphotransacetylase, EC 2.3.1.8
   acetyl-CoA + phosphate ⇌ acetyl phosphate + CoA  (system)
   Genes: pta [WP_006234296.1]
Subsystem: L-lysine fermentation to acetate and butanoate

1. acetate kinase, EC 2.7.2.1
   acetate + ATP ⇌ acetyl phosphate + ADP  (system)
   Genes: GXM19_RS00920 [WP_006234303.1] or GXM19_RS00915 [WP_006234305.1]
2. phosphate acetyltransferase;phosphotransacetylase, EC 2.3.1.8
   acetyl-CoA + phosphate ⇌ acetyl phosphate + CoA  (system)
   Genes: pta [WP_006234296.1]
Subsystem: acetate and ATP formation from acetyl-CoA I

1. acetate kinase, EC 2.7.2.1
   acetate + ATP ⇌ acetyl phosphate + ADP  (system)
   Genes: GXM19_RS00920 [WP_006234303.1] or GXM19_RS00915 [WP_006234305.1]
2. phosphate acetyltransferase;phosphotransacetylase, EC 2.3.1.8
   acetyl-CoA + phosphate ⇌ acetyl phosphate + CoA  (system)
   Genes: pta [WP_006234296.1]
Subsystem: acetylene degradation

1. acetate kinase, EC 2.7.2.1
   acetate + ATP ⇌ acetyl phosphate + ADP  (system)
   Genes: GXM19_RS00920 [WP_006234303.1] or GXM19_RS00915 [WP_006234305.1]
2. phosphate acetyltransferase;phosphotransacetylase, EC 2.3.1.8
   acetyl-CoA + phosphate ⇌ acetyl phosphate + CoA  (system)
   Genes: pta [WP_006234296.1]
Subsystem: ethanolamine utilization

1. acetate kinase, EC 2.7.2.1
   acetate + ATP ⇌ acetyl phosphate + ADP  (system)
   Genes: GXM19_RS00920 [WP_006234303.1] or GXM19_RS00915 [WP_006234305.1]
2. phosphate acetyltransferase;phosphotransacetylase, EC 2.3.1.8
   acetyl-CoA + phosphate ⇌ acetyl phosphate + CoA  (system)
   Genes: pta [WP_006234296.1]
Subsystem: gallate degradation III (anaerobic)

1. acetate kinase, EC 2.7.2.1
   acetate + ATP ⇌ acetyl phosphate + ADP  (system)
   Genes: GXM19_RS00920 [WP_006234303.1] or GXM19_RS00915 [WP_006234305.1]
Subsystem: glycine degradation (Stickland reaction)

1. acetate kinase, EC 2.7.2.1
   acetate + ATP ⇌ acetyl phosphate + ADP  (system)
   Genes: GXM19_RS00920 [WP_006234303.1] or GXM19_RS00915 [WP_006234305.1]
2. phosphate acetyltransferase;phosphotransacetylase, EC 2.3.1.8
   acetyl-CoA + phosphate ⇌ acetyl phosphate + CoA  (system)
   Genes: pta [WP_006234296.1]
Subsystem: methanogenesis from acetate

1. acetate kinase, EC 2.7.2.1
   acetate + ATP ⇌ acetyl phosphate + ADP  (system)
   Genes: GXM19_RS00920 [WP_006234303.1] or GXM19_RS00915 [WP_006234305.1]
2. methenyl tetrahydrofolate cyclohydrolase;methenyltetrahydrofolate cyclohydrolase;5,10-methenyltetrahydrofolate 5-hydrolase (decyclizing);5,10-methenyl-tetrahydropteroyl-[gamma-Glu] 5-hydrolase (decyclizing), EC 3.5.4.9
   5-10-METHENYL-THF-GLU-N + H2O ⇌ FORMYL-THF-GLU-N + H+  (system)
   Genes: GXM19_RS04545 [WP_006235389.1]
Subsystem: purine nucleobases degradation I (anaerobic)

1. acetate kinase, EC 2.7.2.1
   acetate + ATP ⇌ acetyl phosphate + ADP  (system)
   Genes: GXM19_RS00920 [WP_006234303.1] or GXM19_RS00915 [WP_006234305.1]
2. phosphate acetyltransferase;phosphotransacetylase, EC 2.3.1.8
   acetyl-CoA + phosphate ⇌ acetyl phosphate + CoA  (system)
   Genes: pta [WP_006234296.1]
Subsystem: pyruvate fermentation to acetate II

1. 3-oxo-cis-Delta9-hexadecenoyl-[acp] reductase, EC 1.1.1.100
   3-oxo-cis-D9-hexadecenoyl-ACPs + NADPH + H+ → 3-hydroxy-cis-D9-hexaecenoyl-ACPs + NADP+  (system)
   Genes: GXM19_RS06215 [WP_006234857.1]
2. 3-oxo-cis-Delta7-tetradecenoyl-[acp] reductase, EC 1.1.1.100
   3-oxo-cis-D7-tetradecenoyl-ACPs + NADPH + H+ → 3-hydroxy-cis-D7-tetraecenoyl-ACPs + NADP+  (system)
   Genes: GXM19_RS06215 [WP_006234857.1]
Subsystem: palmitoleate biosynthesis I (from (5Z)-dodec-5-enoate)

1. NADPH-dependent beta-ketoacyl reductase;(3R)-3-hydroxyacyl-[acyl-carrier protein]:NADP+ oxidoreductase;3-oxoacyl-[ACP] reductase, EC 2.3.1.86, 2.3.1.85, 1.1.1.100
   3-Oxoacyl-[acyl-carrier protein] + NADPH + H+ → NADP+ + (R)-3-Hydroxyacyl-[acyl-carrier protein]  (system)
   Genes: GXM19_RS06215 [WP_006234857.1]
2. enoyl-[acyl-carrier-protein] reductase (NADH);2,3,4-saturated-fatty-acid-[acp] reductase;2,3,4-saturated fatty acyl-[acp]:NAD+ oxidoreductase, EC 1.3.1.9
   NADH + H+ + trans-2,3-Dehydroacyl-[acyl-carrier protein] → NAD+ + Saturated-Fatty-Acyl-ACPs  (system)
   Genes: fabK [WP_006235020.1]
Subsystem: fatty acid elongation -- saturated

1. serine racemase, EC 5.1.1.18
   L-serine → D-serine  (system)
   Genes: alr [WP_006235847.1]
Subsystem: D-serine metabolism

1. serine racemase, EC 5.1.1.18
   L-serine → D-serine  (system)
   Genes: alr [WP_006235847.1]
Subsystem: vancomycin resistance II

1. phosphatidylglycerolmdashprolipoprotein diacylglyceryl transferase, EC 2.5.1.145
   L-1-PHOSPHATIDYL-GLYCEROL + -Cys- → a [prolipoprotein]-S-1,2-diacyl-sn-glyceryl-L-cysteine + H+ + sn-glycerol 1-phosphate  (system)
   Genes: lgt [WP_006234922.1]
Subsystem: lipoprotein posttranslational modification

1. enoyl-[acyl-carrier-protein] reductase (NADH)
   NADH + H+ + trans-2,3-Dehydroacyl-[acyl-carrier protein] → NAD+ + Saturated-Fatty-Acyl-ACPs  (system)
   Genes: fabK [WP_006235020.1]
Subsystem: triclosan resistance

1. di-trans,poly-cis-decaprenyl diphosphate:isopentenyl-diphosphate undecaprenylcistransferase, EC 2.5.1.31
   8 isopentenyl diphosphate + (2E,6E)-farnesyl diphosphate → 8 diphosphate + di-trans,octa-cis-undecaprenyl diphosphate  (system)
   Genes: GXM19_RS03185 [WP_040359958.1]
2. undecaprenyl pyrophosphate phosphatase, EC 3.6.1.27
   di-trans,octa-cis-undecaprenyl diphosphate + H2O → di-trans,octa-cis-undecaprenyl phosphate + H+ + phosphate  (system)
   Genes: GXM19_RS06730 [WP_040359773.1]
Subsystem: di-trans,poly-cis-undecaprenyl phosphate biosynthesis

1. 3-oxo-cis-vaccenoyl-[acp] reductase, EC 1.1.1.100
   3-oxo-cis-vaccenoyl-ACPs + NADPH + H+ → NADP+ + (R)-3-hydroxy-cis-vacc-11-enoyl-[acp]  (system)
   Genes: GXM19_RS06215 [WP_006234857.1]
Subsystem: cis-vaccenate biosynthesis

1. [acyl-carrier-protein] S-acetyltransferase;acetyl CoA:ACP transacylase;acetyl-CoA:ACP transacylase, EC 2.3.1.86, 2.3.1.85, 2.3.1.38
   acetyl-CoA + Acyl carrier protein ⇌ Acetyl-ACP + CoA  (system)
   Genes: GXM19_RS05450 [WP_006235018.1]
Subsystem: fatty acid biosynthesis initiation II

1. [acyl-carrier-protein] S-acetyltransferase;acetyl CoA:ACP transacylase;acetyl-CoA:ACP transacylase, EC 2.3.1.86, 2.3.1.85, 2.3.1.38
   acetyl-CoA + Acyl carrier protein ⇌ Acetyl-ACP + CoA  (system)
   Genes: GXM19_RS05450 [WP_006235018.1]
Subsystem: superpathway of fatty acid biosynthesis initiation (E. coli)

1. 2-dehydro-3-deoxy-D-arabinonate aldolase;2-dehydro-3-deoxy-D-pentonate aldolase, EC 4.1.2.28
   2-dehydro-3-deoxy-D-arabinonate ⇌ glycolaldehyde + pyruvate  (system)
   Genes: GXM19_RS00280 [WP_040359998.1]
Subsystem: D-xylose degradation IV

1. 2-dehydro-3-deoxy-D-arabinonate aldolase;2-dehydro-3-deoxy-D-pentonate aldolase, EC 4.1.2.28
   2-dehydro-3-deoxy-D-arabinonate ⇌ glycolaldehyde + pyruvate  (system)
   Genes: GXM19_RS00280 [WP_040359998.1]
Subsystem: ethylene glycol biosynthesis (engineered)

1. L-threonine-O-3-phosphate decarboxylase;threonine-phosphate decarboxylase, EC 4.1.1.81
   L-threonine 3-O-phosphate + H+ → CO2 + (R)-1-amino-2-propanol O-2-phosphate  (system)
   Genes: WP_082222879.1
Subsystem: aminopropanol phosphate biosynthesis I

1. (11Z)-3-oxo-icos-11-enoyl-[acp] synthase, EC 2.3.1.179, 2.3.1.41
   Malonyl-acyl-carrierprotein- + O-(S-(9Z)-octadecenoylpantetheine-4'-phosphoryl)-L-serine residue + H+ → 11Z-3-oxo-icos-11-enoyl-ACPs + Acyl carrier protein + CO2  (system)
   Genes: fabF [WP_040359017.1]
   Evidence: PMID 11566998
2. (11Z)-3-oxo-icos-11-enoyl-[acp] reductase, EC 1.1.1.100
   11Z-3-oxo-icos-11-enoyl-ACPs + NADPH + H+ → 3R-11Z-3-hydroxy-icos-11-enoyl-ACPs + NADP+  (system)
   Genes: fabG [WP_006235022.1]
Subsystem: gondoate biosynthesis (anaerobic)

1. lithocholate 3alpha-dehydrogenase, EC 1.1.1.392
   lithocholate + NADP+ → 3-dehydrolithocholate + NADPH + H+  (system)
   Genes: GXM19_RS00075 [WP_006234445.1]
   Evidence: PMID 3458705
2. deoxycholate 3alpha-dehydrogenase, EC 1.1.1.392
   deoxycholate + NADP+ → 3-dehydrodeoxycholate + NADPH + H+  (system)
   Genes: GXM19_RS00075 [WP_006234445.1]
Subsystem: iso-bile acids biosynthesis II

1. acetyl-CoA carboxyltransferase;acetyl-CoA carboxylase;acetyl-CoA carboxytransferase;acetyl/propionyl-coa carboxylase alpha chain;Biotin carboxylase;acetyl CoA carboxytransferase, EC 2.1.3.15
   acetyl-CoA + a [BCCP dimer]-N6-carboxybiotinyl-L-lysine → malonyl-CoA + a [BCCP dimer]-N6-biotinyl-L-lysine  (system)
   Genes: WP_115596260.1
Subsystem: 3-hydroxypropanoate cycle

1. acetyl-CoA carboxyltransferase;acetyl-CoA carboxylase;acetyl-CoA carboxytransferase;acetyl/propionyl-coa carboxylase alpha chain;Biotin carboxylase;acetyl CoA carboxytransferase, EC 2.1.3.15
   acetyl-CoA + a [BCCP dimer]-N6-carboxybiotinyl-L-lysine → malonyl-CoA + a [BCCP dimer]-N6-biotinyl-L-lysine  (system)
   Genes: WP_115596260.1
Subsystem: 3-hydroxypropanoate/4-hydroxybutanate cycle

1. acetyl-CoA carboxyltransferase;acetyl-CoA carboxylase;acetyl-CoA carboxytransferase;acetyl/propionyl-coa carboxylase alpha chain;Biotin carboxylase;acetyl CoA carboxytransferase, EC 2.1.3.15
   acetyl-CoA + a [BCCP dimer]-N6-carboxybiotinyl-L-lysine → malonyl-CoA + a [BCCP dimer]-N6-biotinyl-L-lysine  (system)
   Genes: WP_115596260.1
Subsystem: biotin-carboxyl carrier protein assembly

1. acetyl-CoA carboxyltransferase;acetyl-CoA carboxylase;acetyl-CoA carboxytransferase;acetyl/propionyl-coa carboxylase alpha chain;Biotin carboxylase;acetyl CoA carboxytransferase, EC 2.1.3.15
   acetyl-CoA + a [BCCP dimer]-N6-carboxybiotinyl-L-lysine → malonyl-CoA + a [BCCP dimer]-N6-biotinyl-L-lysine  (system)
   Genes: WP_115596260.1
Subsystem: candicidin biosynthesis

1. acetyl-CoA carboxyltransferase;acetyl-CoA carboxylase;acetyl-CoA carboxytransferase;acetyl/propionyl-coa carboxylase alpha chain;Biotin carboxylase;acetyl CoA carboxytransferase, EC 2.1.3.15
   acetyl-CoA + a [BCCP dimer]-N6-carboxybiotinyl-L-lysine → malonyl-CoA + a [BCCP dimer]-N6-biotinyl-L-lysine  (system)
   Genes: WP_115596260.1
Subsystem: glyoxylate assimilation

1. L-1,2-propanediol dehydrogenase;L-1,2-propanediol reductase
   NAD+ + (S)-propane-1,2-diol ⇌ acetol + NADH + H+  (system)
   Genes: GXM19_RS02210 [WP_006234006.1]
Subsystem: acetone degradation III (to propane-1,2-diol)

1. L-1,2-propanediol dehydrogenase;L-1,2-propanediol reductase
   NAD+ + (S)-propane-1,2-diol ⇌ acetol + NADH + H+  (system)
   Genes: GXM19_RS02210 [WP_006234006.1]
Subsystem: methylglyoxal degradation III

1. crotonyl-[acyl-carrier-protein] reductase (NADH);crotonyl-[acp] reductase, EC 1.3.1.9
   Crotonyl-ACPs + NADH + H+ → Butyryl-ACP + NAD+  (system)
   Genes: fabK [WP_006235020.1]
2. acetoacetyl-[acp] reductase;acetoacyl-[acp] reductase;acetoacetyl-[acyl-carrier-protein]:NADPH+ oxidoreductase;acetoacetyl-[acyl-carrier protein] reductase;3-oxoacyl-[acyl-carrier-protein] reductase, EC 2.3.1.86, 2.3.1.85, 1.1.1.100
   Acetoacetyl-ACP + NADPH + H+ → Beta-3-hydroxybutyryl-ACPs + NADP+  (system)
   Genes: GXM19_RS06215 [WP_006234857.1]
Subsystem: palmitate biosynthesis II (bacteria and plants)

1. malonyl CoA-acyl carrier protein transacylase;[acyl-carrier-protein] S-malonyltransferase;[acp] S-malonyltransferase;malonyl-CoA:ACP transacylase;[acyl-carrier protein] S-malonyltransferase;malonyl CoA-acyl carrier protein transacylase, mitochondrial;malonyl-CoA:[acyl-carrier protein] S-malonyltransferase, EC 2.3.1.86, 2.3.1.85, 2.3.1.39
   Acyl carrier protein + malonyl-CoA → CoA + Malonyl-acyl-carrierprotein-  (system)
   Genes: GXM19_RS05435 [WP_006235021.1]
Subsystem: fatty acid biosynthesis (plant mitochondria)

1. malonyl CoA-acyl carrier protein transacylase;[acyl-carrier-protein] S-malonyltransferase;[acp] S-malonyltransferase;malonyl-CoA:ACP transacylase;[acyl-carrier protein] S-malonyltransferase;malonyl CoA-acyl carrier protein transacylase, mitochondrial;malonyl-CoA:[acyl-carrier protein] S-malonyltransferase, EC 2.3.1.86, 2.3.1.85, 2.3.1.39
   Acyl carrier protein + malonyl-CoA → CoA + Malonyl-acyl-carrierprotein-  (system)
   Genes: GXM19_RS05435 [WP_006235021.1]
Subsystem: mupirocin biosynthesis

1. malonyl CoA-acyl carrier protein transacylase;[acyl-carrier-protein] S-malonyltransferase;[acp] S-malonyltransferase;malonyl-CoA:ACP transacylase;[acyl-carrier protein] S-malonyltransferase;malonyl CoA-acyl carrier protein transacylase, mitochondrial;malonyl-CoA:[acyl-carrier protein] S-malonyltransferase, EC 2.3.1.86, 2.3.1.85, 2.3.1.39
   Acyl carrier protein + malonyl-CoA → CoA + Malonyl-acyl-carrierprotein-  (system)
   Genes: GXM19_RS05435 [WP_006235021.1]
2. acetoacetyl-[acp] reductase;acetoacyl-[acp] reductase;acetoacetyl-[acyl-carrier-protein]:NADPH+ oxidoreductase;acetoacetyl-[acyl-carrier protein] reductase;3-oxoacyl-[acyl-carrier-protein] reductase, EC 2.3.1.86, 2.3.1.85, 1.1.1.100
   Acetoacetyl-ACP + NADPH + H+ → Beta-3-hydroxybutyryl-ACPs + NADP+  (system)
   Genes: GXM19_RS06215 [WP_006234857.1]
Subsystem: octanoyl-[acyl-carrier protein] biosynthesis (mitochondria, yeast)

1. acetoacetyl-[acp] reductase;acetoacyl-[acp] reductase;acetoacetyl-[acyl-carrier-protein]:NADPH+ oxidoreductase;acetoacetyl-[acyl-carrier protein] reductase;3-oxoacyl-[acyl-carrier-protein] reductase, EC 2.3.1.86, 2.3.1.85, 1.1.1.100
   Acetoacetyl-ACP + NADPH + H+ → Beta-3-hydroxybutyryl-ACPs + NADP+  (system)
   Genes: GXM19_RS06215 [WP_006234857.1]
Subsystem: palmitate biosynthesis I (animals and fungi)

1. hydrogenase
   H+ + Reduced-hydrogenase-3 → H2 + Oxidized-hydrogenase-3  (system)
   Genes: GXM19_RS01740 [WP_006234107.1] or GXM19_RS01735 [WP_006234108.1] or GXM19_RS01730 [WP_006234109.1] or GXM19_RS01710 [WP_006234113.1] or hyfB [WP_006234114.1] or GXM19_RS01700 [WP_006234115.1] or GXM19_RS01690 [WP_022095206.1]
2. formate dehydrogenase
   formate + Oxidized-hydrogenase-3 → CO2 + Reduced-hydrogenase-3  (system)
   Genes: WP_082222889.1
Subsystem: hydrogen production V

1. pyruvate synthase;pyruvate:ferredoxin oxidoreductase;pyruvate ferredoxin oxidoreductase;pyruvate-ferredoxin oxidoreductase, EC 1.2.7.1
   CoA + 2 Oxidized-ferredoxins + pyruvate ⇌ acetyl-CoA + CO2 + H+ + 2 Reduced-ferredoxins  (system)
   Genes: nifJ [WP_040359129.1]
2. Fe hydrogenase;Ech hydrogenase, EC 1.12.7.2
   H2 + 2 Oxidized-ferredoxins ⇌ 2 H+ + 2 Reduced-ferredoxins  (system)
   Genes: GXM19_RS01725 [WP_006234110.1] or GXM19_RS08260 [WP_006235754.1] or GXM19_RS08245 [WP_006235757.1] or WP_115596228.1
Subsystem: L-glutamate degradation VII (to butanoate)

1. pyruvate synthase;pyruvate:ferredoxin oxidoreductase;pyruvate ferredoxin oxidoreductase;pyruvate-ferredoxin oxidoreductase, EC 1.2.7.1
   CoA + 2 Oxidized-ferredoxins + pyruvate ⇌ acetyl-CoA + CO2 + H+ + 2 Reduced-ferredoxins  (system)
   Genes: nifJ [WP_040359129.1]
2. pyruvate carboxylase, EC 6.4.1.1
   ATP + hydrogencarbonate + pyruvate → ADP + oxaloacetate + H+ + phosphate  (system)
   Genes: GXM19_RS05410 [WP_006235026.1]
Subsystem: incomplete reductive TCA cycle

1. pyruvate synthase;pyruvate:ferredoxin oxidoreductase;pyruvate ferredoxin oxidoreductase;pyruvate-ferredoxin oxidoreductase, EC 1.2.7.1
   CoA + 2 Oxidized-ferredoxins + pyruvate ⇌ acetyl-CoA + CO2 + H+ + 2 Reduced-ferredoxins  (system)
   Genes: nifJ [WP_040359129.1]
Subsystem: isopropanol biosynthesis (engineered)

1. pyruvate synthase;pyruvate:ferredoxin oxidoreductase;pyruvate ferredoxin oxidoreductase;pyruvate-ferredoxin oxidoreductase, EC 1.2.7.1
   CoA + 2 Oxidized-ferredoxins + pyruvate ⇌ acetyl-CoA + CO2 + H+ + 2 Reduced-ferredoxins  (system)
   Genes: nifJ [WP_040359129.1]
Subsystem: pyruvate fermentation to acetate I

1. pyruvate synthase;pyruvate:ferredoxin oxidoreductase;pyruvate ferredoxin oxidoreductase;pyruvate-ferredoxin oxidoreductase, EC 1.2.7.1
   CoA + 2 Oxidized-ferredoxins + pyruvate ⇌ acetyl-CoA + CO2 + H+ + 2 Reduced-ferredoxins  (system)
   Genes: nifJ [WP_040359129.1]
Subsystem: pyruvate fermentation to acetate III

1. pyruvate synthase;pyruvate:ferredoxin oxidoreductase;pyruvate ferredoxin oxidoreductase;pyruvate-ferredoxin oxidoreductase, EC 1.2.7.1
   CoA + 2 Oxidized-ferredoxins + pyruvate ⇌ acetyl-CoA + CO2 + H+ + 2 Reduced-ferredoxins  (system)
   Genes: nifJ [WP_040359129.1]
Subsystem: pyruvate fermentation to acetate VI

1. pyruvate synthase;pyruvate:ferredoxin oxidoreductase;pyruvate ferredoxin oxidoreductase;pyruvate-ferredoxin oxidoreductase, EC 1.2.7.1
   CoA + 2 Oxidized-ferredoxins + pyruvate ⇌ acetyl-CoA + CO2 + H+ + 2 Reduced-ferredoxins  (system)
   Genes: nifJ [WP_040359129.1]
Subsystem: pyruvate fermentation to acetate VII

1. pyruvate synthase;pyruvate:ferredoxin oxidoreductase;pyruvate ferredoxin oxidoreductase;pyruvate-ferredoxin oxidoreductase, EC 1.2.7.1
   CoA + 2 Oxidized-ferredoxins + pyruvate ⇌ acetyl-CoA + CO2 + H+ + 2 Reduced-ferredoxins  (system)
   Genes: nifJ [WP_040359129.1]
Subsystem: pyruvate fermentation to acetone

1. pyruvate synthase;pyruvate:ferredoxin oxidoreductase;pyruvate ferredoxin oxidoreductase;pyruvate-ferredoxin oxidoreductase, EC 1.2.7.1
   CoA + 2 Oxidized-ferredoxins + pyruvate ⇌ acetyl-CoA + CO2 + H+ + 2 Reduced-ferredoxins  (system)
   Genes: nifJ [WP_040359129.1]
Subsystem: pyruvate fermentation to butanoate

1. pyruvate synthase;pyruvate:ferredoxin oxidoreductase;pyruvate ferredoxin oxidoreductase;pyruvate-ferredoxin oxidoreductase, EC 1.2.7.1
   CoA + 2 Oxidized-ferredoxins + pyruvate ⇌ acetyl-CoA + CO2 + H+ + 2 Reduced-ferredoxins  (system)
   Genes: nifJ [WP_040359129.1]
Subsystem: pyruvate fermentation to ethanol III

1. pyruvate synthase;pyruvate:ferredoxin oxidoreductase;pyruvate ferredoxin oxidoreductase;pyruvate-ferredoxin oxidoreductase, EC 1.2.7.1
   CoA + 2 Oxidized-ferredoxins + pyruvate ⇌ acetyl-CoA + CO2 + H+ + 2 Reduced-ferredoxins  (system)
   Genes: nifJ [WP_040359129.1]
Subsystem: reductive TCA cycle I

1. pyruvate synthase;pyruvate:ferredoxin oxidoreductase;pyruvate ferredoxin oxidoreductase;pyruvate-ferredoxin oxidoreductase, EC 1.2.7.1
   CoA + 2 Oxidized-ferredoxins + pyruvate ⇌ acetyl-CoA + CO2 + H+ + 2 Reduced-ferredoxins  (system)
   Genes: nifJ [WP_040359129.1]
Subsystem: reductive TCA cycle II

1. pyruvate synthase;pyruvate:ferredoxin oxidoreductase;pyruvate ferredoxin oxidoreductase;pyruvate-ferredoxin oxidoreductase, EC 1.2.7.1
   CoA + 2 Oxidized-ferredoxins + pyruvate ⇌ acetyl-CoA + CO2 + H+ + 2 Reduced-ferredoxins  (system)
   Genes: nifJ [WP_040359129.1]
2. pyruvate formate-lyase;pyruvate formate lyase, EC 2.3.1.54
   acetyl-CoA + formate ⇌ CoA + pyruvate  (system)
   Genes: grcA3 [WP_006234861.1]
Subsystem: reductive monocarboxylic acid cycle

1. 3-oxo-glutaryl-[acp] methyl ester reductase, EC 1.1.1.100
   3-Ketoglutaryl-ACP-methyl-ester + NADPH + H+ → 3-Hydroxyglutaryl-ACP-methyl-ester + NADP+  (system)
   Genes: GXM19_RS06215 [WP_006234857.1]
2. 3-oxo-pimeloyl-[acp] methyl ester reductase, EC 1.1.1.100
   3-Ketopimeloyl-ACP-methyl-esters + NADPH + H+ → 3-hydroxypimeloyl-ACP-methyl-esters + NADP+  (system)
   Genes: GXM19_RS06215 [WP_006234857.1]
Subsystem: 8-amino-7-oxononanoate biosynthesis I

1. Fe hydrogenase;Ech hydrogenase, EC 1.12.7.2
   H2 + 2 Oxidized-ferredoxins ⇌ 2 H+ + 2 Reduced-ferredoxins  (system)
   Genes: GXM19_RS01725 [WP_006234110.1] or GXM19_RS08260 [WP_006235754.1] or GXM19_RS08245 [WP_006235757.1] or WP_115596228.1
Subsystem: hydrogen production III

1. Fe hydrogenase;Ech hydrogenase, EC 1.12.7.2
   H2 + 2 Oxidized-ferredoxins ⇌ 2 H+ + 2 Reduced-ferredoxins  (system)
   Genes: GXM19_RS01725 [WP_006234110.1] or GXM19_RS08260 [WP_006235754.1] or GXM19_RS08245 [WP_006235757.1] or WP_115596228.1
Subsystem: hydrogen production VI

1. Fe hydrogenase;Ech hydrogenase, EC 1.12.7.2
   H2 + 2 Oxidized-ferredoxins ⇌ 2 H+ + 2 Reduced-ferredoxins  (system)
   Genes: GXM19_RS01725 [WP_006234110.1] or GXM19_RS08260 [WP_006235754.1] or GXM19_RS08245 [WP_006235757.1] or WP_115596228.1
Subsystem: hydrogen production VIII

1. 2-furaldehyde phosphate aminotransferase, EC 2.6.1.108
   (5-formylfuran-3-yl)methyl phosphate + L-alanine → [5-(aminomethyl)furan-3-yl]methyl phosphate + pyruvate  (system)
   Genes: GXM19_RS05520 [WP_006235003.1]
Subsystem: methanofuran biosynthesis

1. thioredoxin reductase, EC 1.8.1.9
   NADPH + Ox-Thioredoxin + H+ → NADP+ + Red-Thioredoxin  (system)
   Genes: GXM19_RS02895 [WP_040359863.1]
Subsystem: thioredoxin pathway

1. 3-dehydroquinate dehydratase, EC 4.2.1.10
   3-dehydroquinate ⇌ 3-dehydroshikimate + H2O  (system)
   Genes: aroQ [WP_006236047.1]
Subsystem: gallate biosynthesis

1. 3-dehydroquinate dehydratase, EC 4.2.1.10
   3-dehydroquinate ⇌ 3-dehydroshikimate + H2O  (system)
   Genes: aroQ [WP_006236047.1]
Subsystem: quinate degradation I

1. 3-dehydroquinate dehydratase, EC 4.2.1.10
   3-dehydroquinate ⇌ 3-dehydroshikimate + H2O  (system)
   Genes: aroQ [WP_006236047.1]
Subsystem: quinate degradation II

1. 3-oxo-cis-Delta5-dodecenoyl-[acp] reductase, EC 1.1.1.100
   NADPH + H+ + O-[S-3-oxo-(5Z-dodecenoylpantetheine)-4'-phosphoryl]-L-serine residue → NADP+ + O-[S-(3R)-hydroxy-(5Z)-dodecenoylpantetheine-4'-phosphoryl]-L-serine residue  (system)
   Genes: GXM19_RS06215 [WP_006234857.1]
Subsystem: (5Z)-dodecenoate biosynthesis I

1. 3-oxo-cis-Delta5-dodecenoyl-[acp] reductase, EC 1.1.1.100
   NADPH + H+ + O-[S-3-oxo-(5Z-dodecenoylpantetheine)-4'-phosphoryl]-L-serine residue → NADP+ + O-[S-(3R)-hydroxy-(5Z)-dodecenoylpantetheine-4'-phosphoryl]-L-serine residue  (system)
   Genes: GXM19_RS06215 [WP_006234857.1]
Subsystem: (5Z)-dodecenoate biosynthesis II

1. selenide, water dikinase;selenophosphate synthetase, EC 2.7.9.3
   ATP + selenide + H2O → AMP + phosphate + selenophosphate  (system)
   Genes: selD [WP_082222891.1]
2. seryl-tRNAsec synthetase;L-serine:tRNASec ligase (AMP-forming), EC 6.1.1.11
   ATP + L-serine + ALA-tRNAs → AMP + L-seryl-SEC-tRNAs + diphosphate  (system)
   Genes: serS [WP_040359108.1]
Subsystem: L-selenocysteine biosynthesis II (archaea and eukaryotes)

1. farnesyl diphosphate phosphohydrolase;farnesyl diphosphate phosphatase, EC 3.6.1.68
   (2E,6E)-farnesyl diphosphate + H2O → (2E,6E)-farnesyl phosphate + H+ + phosphate  (system)
   Genes: GXM19_RS06730 [WP_040359773.1]
   Evidence: PMID 19168029
Subsystem: juvenile hormone III biosynthesis I

1. nicotianamine transferase, EC 2.6.1.80
   2-oxoglutarate + L-nicotianamine ⇌ 3''-deamino-3''-oxonicotianamine + L-glutamate  (system)
   Genes: GXM19_RS07615 [WP_040359535.1]
2. methionine adenosyltransferase;S-adenosylmethionine synthetase;S-adenosylmethionine synthase, EC 2.5.1.6
   ATP + L-methionine + H2O → diphosphate + phosphate + S-Adenosyl-L-methionine  (system)
   Genes: metK [WP_006233933.1]
Subsystem: 2'-deoxymugineic acid phytosiderophore biosynthesis

1. nicotinate hydroxylase, EC 1.17.1.5
   NADP+ + nicotinate + H2O → 6-hydroxynicotinate + NADPH + H+  (system)
   Genes: xdh [WP_006235056.1]
Subsystem: nicotinate degradation III

1. glutamatemdashtRNA ligase;glutamyl-tRNAGlu synthetase, EC 6.1.1.17
   ATP + L-glutamate + GLT-tRNAs → AMP + Charged-GLT-tRNAs + diphosphate  (system)
   Genes: gltX [WP_006233932.1] or gluQRS [WP_040359768.1]
Subsystem: tetrapyrrole biosynthesis I (from glutamate)

1. cysteine conjugate beta-lyase;L-cysteine-S-conjugate thiol-lyase (deaminating pyruvate-forming);cysteine-S-conjugate beta-lyase;cystein-S-conjugate beta-lyase, EC 4.4.1.13
   S-Substituted-L-Cysteines + H2O → ammonium + pyruvate + Thiols  (system)
   Genes: GXM19_RS10385 [WP_006234567.1]
Subsystem: glutathione-mediated detoxification II

1. cysteinylglycine dipeptidase;Cys-Gly metallodipeptidase, EC 3.4.13.18
   L-cysteinylglycine + H2O → L-cysteine + glycine  (system)
   Genes: GXM19_RS05710 [WP_006234967.1]
Subsystem: gamma-glutamyl cycle

1. cysteinylglycine dipeptidase;Cys-Gly metallodipeptidase, EC 3.4.13.18
   L-cysteinylglycine + H2O → L-cysteine + glycine  (system)
   Genes: GXM19_RS05710 [WP_006234967.1]
Subsystem: glutathione degradation (DUG pathway - yeast)

1. glutamyl-tRNAGln synthetase, EC 6.1.1.24
   ATP + GLN-tRNAs + L-glutamate → AMP + L-glutamyl-tRNAGln + diphosphate  (system)
   Genes: gltX [WP_006233932.1]
2. aspartyl-tRNAAsn amidotransferase;glutamyl-tRNA(Gln) amidotransferase;glutamyl-tRNAGln amidotransferase, EC 6.3.5.7
   ATP + L-glutamine + L-glutamyl-tRNAGln + H2O → ADP + Charged-GLN-tRNAs + L-glutamate + H+ + phosphate  (system)
   Genes: gatB [WP_006234708.1] or gatA [WP_006234709.1]
Subsystem: glutaminyl-tRNAgln biosynthesis via transamidation

1. adenosyl-cobyrate synthase;adenosyl-cobyric acid synthase, EC 6.3.5.10
   4 ATP + adenosyl-cob(III)yrinate a,c-diamide + 4 L-glutamine + 4 H2O → 4 ADP + adenosylcobyrate + 4 L-glutamate + 4 H+ + 4 phosphate  (system)
   Genes: WP_006233944.1
2. adenosylcobinamide-phosphate synthase, EC 6.3.1.10
   ATP + adenosylcobyrate + (R)-1-amino-2-propanol O-2-phosphate → adenosyl-cobinamide phosphate + ADP + H+ + phosphate  (system)
   Genes: cbiB [WP_006233946.1]
Subsystem: adenosylcobinamide-GDP biosynthesis from cobyrinate a,c-diamide